Sulfur metabolism in Eggerthella sp. CAG:368 (metagenomic species pangenome msp_1125)
Subsystem of Gut microbiome atlas model msp_1125, a genome-scale metabolic model of Eggerthella sp. CAG:368 (metagenomic species pangenome msp_1125). It holds 5 reactions.
The model file names no subsystems; reactions are grouped by the subsystem or pathway that their identifiers have in BiGG, VMH, KEGG or MetaCyc, so a group may be only a fragment of its pathway.

1. 3'-Phospho-5'-adenylyl sulfate 3'(2')-phosphohydrolase (rxn00360), EC 3.1.3.7
   H2O + 3-phosphoadenylylsulfate => Phosphate + H+ + APS  (cytosol)

2. Sulfur:oxygen oxidoreductase (rxn00565), EC 1.13.11.18
   H2O + O2 + S => H+ + Sulfite  (cytosol)

3. Sulfite:oxygen oxidoreductase (rxn00383), EC 1.8.3.1
   H2O + O2 + Sulfite => H2O2 + Sulfate + H+  (cytosol)

4. hydrogen-sulfide:NADP+ oxidoreductase (rxn00623), EC 1.8.1.2, 1.8.2.2
   3 NADPH + 4 H+ + Sulfite => 3 H2O + 3 NADP + H2S  (cytosol)

5. alkanesulfonate, reduced-FMN:oxygen oxidoreductase (rxn07204), EC 1.14.14.5
   O2 + FMNH2 + Alkanesulfonate => H2O + FMN + Sulfite + RCHO  (cytosol)